One carbon pool by folate in Lactobacillus gasseri (strain ATCC 33323 / DSM 20243)
Subsystem of Path2Models BMID000000141158, a genome-scale metabolic model of Lactobacillus gasseri (strain ATCC 33323 / DSM 20243). It holds 25 reactions and 13 genes.
The model assigns no subsystems; reactions are grouped by the KEGG pathway of their KEGG reaction, so a group may be only a fragment of its pathway. Arrows are two-way because the pipeline did not curate directions.

reaction | equation | compartment | EC | gene rule | PMID
MNXR5095_i: 5,10-Methylenetetrahydrofolate:dUMP C-methyltransferase | (6R)-5,10-methylenetetrahydrofolate + dUMP <=> dTMP + dihydrofolate(2-) | intracellular | 2.1.1.45 | LGAS_RS04085 [LGAS_0830] or MetaCyc_GHTY_830_MONOMER | -
MNXR14705_i: 5,6,7,8-tetrahydrofolate:NAD+ oxidoreductase | H(+) + NADH(2-) + dihydrofolate(2-) <=> (6S)-5,6,7,8-tetrahydrofolate + NAD(+) | intracellular | 1.5.1.3 | LGAS_RS04090 [LGAS_0831] | -
MNXR14999_i: dihydrofolate:NAD+ oxidoreductase | H(+) + NADH(2-) + folate <=> dihydrofolate(2-) + NAD(+) | intracellular | 1.5.1.3 | LGAS_RS04090 [LGAS_0831] | -
MNXR1561_i: 5,6,7,8-tetrahydrofolate:NADP+ oxidoreductase | H(+) + dihydrofolate(2-) + NADPH <=> NADP(+) + (6S)-5,6,7,8-tetrahydrofolate | intracellular | 1.5.1.3 | LGAS_RS04090 [LGAS_0831] or MetaCyc_GHTY_831_MONOMER | -
MNXR2269_i: dihydrofolate:NADP+ oxidoreductase | H(+) + NADPH + folate <=> dihydrofolate(2-) + NADP(+) | intracellular | 1.5.1.3 | LGAS_RS04090 [LGAS_0831] | -
MNXR3642_i: 5,10-methylenetetrahydrofolate:NADP+ oxidoreductase | (6R)-5,10-methylenetetrahydrofolate + NADP(+) <=> (6R)-5,10-methenyltetrahydrofolate + NADPH | intracellular | 1.5.1.5 | LGAS_RS03690 [LGAS_0751] or MetaCyc_GHTY_751_MONOMER | -
MNXR3641_i: 5,10-Methenyltetrahydrofolate 5-hydrolase (decyclizing) | H2O + (6R)-5,10-methenyltetrahydrofolate <=> H(+) + 10-formyltetrahydrofolate(2-) | intracellular | 3.5.4.9, 6.3.4.3 | LGAS_RS03690 [LGAS_0751] or MetaCyc_GHTY_751_MONOMER | -
MNXR55425_i: 10-Formyltetrahydrofolate:L-methionyl-tRNA N-formyltransferase | (6S)-5,6,7,8-tetrahydrofolate + N-formylmethionyl-tRNA(fMet) <=> 10-formyltetrahydrofolate(2-) + Met-tRNA(Met) | intracellular | 2.1.2.9 | fmt [LGAS_0761] | -
MNXR2319_i: Formate:tetrahydrofolate ligase (ADP-forming) | ATP + formate + (6S)-5,6,7,8-tetrahydrofolate <=> 10-formyltetrahydrofolate(2-) + ADP + phosphate | intracellular | 3.5.4.9, 6.3.4.3 | LGAS_RS05000 [LGAS_1016] or MetaCyc_GHTY_1016_MONOMER | -
MNXR2551_i: 10-Formyltetrahydrofolate:5'-phosphoribosylglycinamide formyltransferase | H(+) + N(2)-formyl-N(1)-(5-phospho-D-ribosyl)glycinamide(2-) + (6S)-5,6,7,8-tetrahydrofolate <=> 10-formyltetrahydrofolate(2-) + N(1)-(5-phospho-D-ribosyl)glycinamide(1-) | intracellular | 2.1.2.2 | LGAS_RS05000 [LGAS_1016] | -
MNXR588_i: 10-Formyltetrahydrofolate:5'-phosphoribosyl-5-amino-4-imidazolecarboxamide formyltransferase | 10-formyltetrahydrofolate(2-) + 5-amino-1-(5-phospho-D-ribosyl)imidazole-4-carboxamide(2-) <=> 5-formamido-1-(5-phospho-D-ribosyl)imidazole-4-carboxamide(2-) + (6S)-5,6,7,8-tetrahydrofolate | intracellular | 2.1.2.3 | LGAS_RS05000 [LGAS_1016] | -
MNXR2619_i: 5,10-Methylenetetrahydrofolate:glycine hydroxymethyltransferase | (6R)-5,10-methylenetetrahydrofolate + H2O + glycine <=> L-serine + (6S)-5,6,7,8-tetrahydrofolate | intracellular | 2.1.2.1 | glyA [LGAS_0256] or MetaCyc_GHTY_256_MONOMER | -
MNXR14706_i: 5,6,7,8-tetrahydrofolate:NAD+ oxidoreductase | 2 H(+) + 2 NADH(2-) + folate <=> (6S)-5,6,7,8-tetrahydrofolate + 2 NAD(+) | intracellular | 1.5.1.3 | LGAS_RS04090 [LGAS_0831] | -
MNXR3643_i: 5,10-methylenetetrahydrofolate:NAD+ oxidoreductase | (6R)-5,10-methylenetetrahydrofolate + NAD(+) <=> NADH(2-) + (6R)-5,10-methenyltetrahydrofolate | intracellular | 1.5.1.15, 1.5.1.5 | LGAS_RS03690 [LGAS_0751] or MetaCyc_GHTY_751_MONOMER | -
MNXR55443_i: 5-Formyltetrahydrofolate cyclo-ligase (ADP-forming) | H(+) + ATP + 5-Formyltetrahydrofolate <=> H(+) + (6R)-5,10-methenyltetrahydrofolate + ADP + phosphate | intracellular | 6.3.3.2 | LGAS_RS06805 [LGAS_1385] | -
MNXR2315_i: 5-Formiminotetrahydrofolate ammonia-lyase (cyclizing) | 2 H(+) + 5-formimidoyltetrahydrofolate(2-) <=> NH4(+) + (6R)-5,10-methenyltetrahydrofolate | intracellular | 4.3.1.4 | - | -
MNXR55550_i: S-aminomethyldihydrolipoylprotein:(6S)-tetrahydrofolate aminomethyltransferase (ammonia-forming) | NH4(+) + dihydrolipoylprotein + (6R)-5,10-methylenetetrahydrofolate <=> (6S)-5,6,7,8-tetrahydrofolate + S(8)-aminomethyldihydrolipoylprotein | intracellular | 2.1.2.10 | glyA [LGAS_0256] | -
MNXR14707_i: 5,6,7,8-tetrahydrofolate:NADP+ oxidoreductase | 2 H(+) + 2 NADPH + folate <=> 2 NADP(+) + (6S)-5,6,7,8-tetrahydrofolate | intracellular | 1.5.1.3 | LGAS_RS04090 [LGAS_0831] | -
MNXR14750_i: 5,10-Methylenetetrahydrofolate:D-alanine 2-hydroxymethyltransferase | D-alanine zwitterion + (6R)-5,10-methylenetetrahydrofolate + H2O <=> 2-methylserine zwitterion + (6S)-5,6,7,8-tetrahydrofolate | intracellular | 2.1.2.7 | glyA [LGAS_0256] | -
MNXR15078_i: Trimethylsulfonium:tetrahydrofolate N-methyltransferase | H(+) + 5-methyltetrahydrofolate(2-) + dimethyl sulfide <=> trimethylsulfonium + (6S)-5,6,7,8-tetrahydrofolate | intracellular | 2.1.1.19 | - | -
MNXR2317_i: 10-Formyltetrahydrofolate amidohydrolase | H2O + 10-formyltetrahydrofolate(2-) <=> H(+) + formate + (6S)-5,6,7,8-tetrahydrofolate | intracellular | 3.5.1.10 | - | -
MNXR3495_i: 5-Methyltetrahydrofolate:L-homocysteine S-methyltransferase | L-methionine zwitterion + (6S)-5,6,7,8-tetrahydrofolate <=> homocysteine zwitterion + 5-methyltetrahydrofolate(2-) | intracellular | 2.1.1.13, 2.1.1.14 | - | -
MNXR3644_i: 5-methyltetrahydrofolate:NAD+ oxidoreductase | H(+) + NADH(2-) + (6R)-5,10-methylenetetrahydrofolate <=> 5-methyltetrahydrofolate(2-) + NAD(+) | intracellular | 1.5.1.20 | - | -
MNXR8683_i: 5-methyltetrahydrofolate:ferredoxin oxidoreductase | 2 H(+) + 2 reduced ferredoxin + (6R)-5,10-methylenetetrahydrofolate <=> 2 oxidized ferredoxin + 5-methyltetrahydrofolate(2-) | intracellular | 1.5.7.1 | - | -
MNXR6198_i: 5-Formiminotetrahydrofolate:glycine N-formiminotransferase | glycine + 5-formimidoyltetrahydrofolate(2-) <=> N-formimidoylglycine zwitterion + (6S)-5,6,7,8-tetrahydrofolate | intracellular | 2.1.2.4 | MetaCyc_GHTY_702_MONOMER | -